Ubiquinone and other terpenoid-quinone biosynthesis in Abiotrophia defectiva ATCC 49176
Subsystem of AGORA 1.03 Abiotrophia defectiva ATCC 49176, a genome-scale metabolic model of Abiotrophia defectiva ATCC 49176. It holds 13 reactions.

reaction | equation | compartment | EC | gene rule | PMID
CHRPL: Chorismate pyruvate lyase | chorismate → 4-hydroxybenzoate + pyruvate | cytosol | 4.1.3.40 | - | -
HBZOPT: Hydroxybenzoate octaprenyltransferase | 4-hydroxybenzoate + all-trans-Octaprenyl diphosphate → 3-Octaprenyl-4-hydroxybenzoate + Diphosphate | cytosol | 2.5.1.39 | - | -
OPHBDC: Octaprenyl-hydroxybenzoate decarboxylase | 3-Octaprenyl-4-hydroxybenzoate + proton → 2-Octaprenylphenol + carbon dioxide | cytosol | 4.1.1.98 | - | -
OPHHX3: 2-Octaprenylphenol hydroxylase (anaerobic) | 2-Octaprenylphenol + 2 ATP + 3 Water + Nicotinamide adenine dinucleotide → 2-Octaprenyl-6-hydroxyphenol + 2 ADP + 3 proton + Nicotinamide adenine dinucleotide - reduced + 2 hydrogenphosphate | cytosol | - | - | -
OHPHM: 2-octaprenyl-6-hydroxyphenol methylase | 2-Octaprenyl-6-hydroxyphenol + S-Adenosyl-L-methionine → 2-Octaprenyl-6-methoxyphenol + S-Adenosyl-L-homocysteine + proton | cytosol | 2.1.1.222 | - | -
OMPHHX3: 2-octaprenyl-6-methoxyphenol hydroxylase (anaerobic) | 2-Octaprenyl-6-methoxyphenol + 2 ATP + 3 Water + Nicotinamide adenine dinucleotide → 2-Octaprenyl-6-methoxy-1,4-benzoquinol + 2 ADP + 3 proton + Nicotinamide adenine dinucleotide - reduced + 2 hydrogenphosphate | cytosol | - | - | -
OMBZLM: 2-Octaprenyl-6-methoxy-benzoquinol methylase | 2-Octaprenyl-6-methoxy-1,4-benzoquinol + S-Adenosyl-L-methionine → 2-Octaprenyl-3-methyl-6-methoxy- 1,4-benzoquinol + S-Adenosyl-L-homocysteine + proton | cytosol | 2.1.1.201 | - | -
OMMBLHX3: 2-Octaprenyl-3-methyl-6-methoxy-1,4-benzoquinol hydroxylase (anaerobic) | 2-Octaprenyl-3-methyl-6-methoxy- 1,4-benzoquinol + 2 ATP + 3 Water + Nicotinamide adenine dinucleotide → 2-Octaprenyl-3-methyl-5-hydroxy-6-methoxy-1,4-benzoquinol + 2 ADP + 3 proton + Nicotinamide adenine dinucleotide - reduced + 2 hydrogenphosphate | cytosol | - | - | -
DMQMT: 3-Dimethylubiquinonol 3-methyltransferase | 2-Octaprenyl-3-methyl-5-hydroxy-6-methoxy-1,4-benzoquinol + S-Adenosyl-L-methionine → S-Adenosyl-L-homocysteine + proton + Ubiquinol-8 | cytosol | 2.1.1.64 | - | -
AMMQT7rev: S-adenosylmethione:2-demthylmenaquinone methyltransferase (menaquinone 7), reversed | S-Adenosyl-L-homocysteine + proton + Menaquinone 7 → 2-Demethylmenaquinone 7 + S-Adenosyl-L-methionine | cytosol | - | - | -
DHNAOT7: 1,4-dihydroxy-2-naphthoate polyprenyltransferase | 2-Demethylmenaquinone 7 + carbon dioxide + Nicotinamide adenine dinucleotide - reduced + Diphosphate → 1,4-Dihydroxy-2-naphthoate + all-trans-Heptaprenyl diphosphate + Nicotinamide adenine dinucleotide | cytosol | - | - | -
DHNAOT4: 1,4-dihydroxy-2-naphthoate octaprenyltransferase | 1,4-Dihydroxy-2-naphthoate + proton + all-trans-Octaprenyl diphosphate → 2-Demethylmenaquinol 8 + carbon dioxide + Diphosphate | cytosol | 2.5.1.74 | - | -
AMMQT8r: S-adenosylmethione:2-demthylmenaquinone methyltransferase (menaquinone 8) | 2-Demethylmenaquinone 8 + S-Adenosyl-L-methionine ⇌ S-Adenosyl-L-homocysteine + proton + Menaquinone 8 | cytosol | - | - | -